Alanine, aspartate and glutamate metabolism in Erwinia amylovora (strain CFBP1430)
Subsystem of Path2Models BMID000000140828, a genome-scale metabolic model of Erwinia amylovora (strain CFBP1430). It holds 30 reactions and 53 genes.
The model assigns no subsystems; reactions are grouped by the KEGG pathway of their KEGG reaction, so a group may be only a fragment of its pathway. Arrows are two-way because the pipeline did not curate directions.

- H2O + L-glutamine zwitterion + 5-phosphoribosyl diphosphate <=> diphosphate(3-) + 5-phosphonato-D-ribosylaminium(1-) + L-glutamate in the intracellular. 5-phosphoribosylamine:diphosphate phospho-alpha-D-ribosyltransferase (glutamate-amidating) (EC 2.4.2.14), encoded by EAMY_2404 or MetaCyc_GCM3_2458_MONOMER.
- H2O + 2 ATP + L-glutamine zwitterion + bicarbonate <=> 2 H(+) + carbamoyl phosphate(2-) + 2 ADP + L-glutamate + phosphate in the intracellular. hydrogen-carbonate:L-glutamine amido-ligase (ADP-forming, carbamate-phosphorylating) (EC 6.3.5.5), encoded by EAMY_2931 or EAMY_2932 or MetaCyc_GCM3_2994_MONOMER or MetaCyc_GCM3_2995_MONOMER or MetaCyc_GCM3_3263_MONOMER.
- H(+) + N-carbamoyl-L-aspartate(2-) + phosphate <=> carbamoyl phosphate(2-) + L-aspartate(1-) in the intracellular. carbamoyl-phosphate:L-aspartate carbamoyltransferase (EC 2.1.3.2), encoded by EAMY_0365 or EAMY_0366 or MetaCyc_GCM3_393_MONOMER or MetaCyc_GCM3_394_MONOMER.
- H(+) + IMP(2-) + L-aspartate(1-) + GTP <=> 2 H(+) + GDP(2-) + N(6)-(1,2-dicarboxylatoethyl)-AMP(4-) + phosphate in the intracellular. IMP:L-aspartate ligase (GDP-forming) (EC 6.3.4.4), encoded by EAMY_3152 or MetaCyc_GCM3_3214_MONOMER.
- AMP + fumarate(2-) <=> N(6)-(1,2-dicarboxylatoethyl)-AMP(4-) in the intracellular. N6-(1,2-dicarboxyethyl)AMP AMP-lyase (fumarate-forming) (EC 4.3.2.2), encoded by EAMY_1532 or MetaCyc_GCM3_1586_MONOMER.
- H2O + ATP + L-glutamine zwitterion + L-aspartate(1-) <=> H(+) + diphosphate(3-) + AMP + L-asparagine zwitterion + L-glutamate in the intracellular. L-aspartate:L-glutamine amido-ligase (AMP-forming) (EC 6.3.5.4), encoded by EAMY_1139 or EAMY_3190 or EAMY_1972 or EAMY_0308 or MetaCyc_GCM3_1188_MONOMER or MetaCyc_GCM3_3256_MONOMER.
- NH4(+) + L-aspartate(1-) <=> L-asparagine zwitterion + H2O in the intracellular. L-Asparagine amidohydrolase (EC 3.5.1.1, 3.5.1.38, 3.5.5.4), encoded by EAMY_1972 or EAMY_1139 or EAMY_3190 or MetaCyc_GCM3_1341_MONOMER or MetaCyc_GCM3_2024_MONOMER.
- H(+) + diphosphate(3-) + AMP + L-asparagine zwitterion <=> NH4(+) + ATP + L-aspartate(1-) in the intracellular. L-aspartate:ammonia ligase (AMP-forming) (EC 6.3.1.1, 6.3.5.4), encoded by EAMY_1139 or EAMY_1972 or EAMY_3190 or MetaCyc_GCM3_1188_MONOMER or MetaCyc_GCM3_3256_MONOMER.
- oxaloacetate + L-glutamate <=> 2-oxoglutarate + L-aspartate(1-) in the intracellular. L-Aspartate:2-oxoglutarate aminotransferase (EC 2.6.1.1), encoded by EAMY_1363 or EAMY_2376 or MetaCyc_GCM3_1414_MONOMER or MetaCyc_GCM3_2430_MONOMER.
- pyruvate + L-glutamate <=> 2-oxoglutarate + L-alanine zwitterion in the intracellular. L-Alanine:2-oxoglutarate aminotransferase (EC 2.6.1.2), encoded by EAMY_2376 or EAMY_1363.
- H(+) + 2-oxoglutarate + L-glutamine zwitterion + NADPH <=> NADP(+) + 2 L-glutamate in the intracellular. L-Glutamate:NADP+ oxidoreductase (transaminating) (EC 1.4.1.13), encoded by EAMY_0308 or EAMY_1363 or EAMY_1755 or EAMY_1139 or EAMY_3190 or MetaCyc_GCM3_334_MONOMER.
- H(+) + NADH(2-) + 2-oxoglutarate + L-glutamine zwitterion <=> NAD(+) + 2 L-glutamate in the intracellular. L-glutamate:NAD+ oxidoreductase (transaminating) (EC 1.4.1.14), encoded by EAMY_0308 or EAMY_1363 or EAMY_1755 or EAMY_1139 or EAMY_3190 or MetaCyc_GCM3_334_MONOMER.
- H2O + NAD(+) + L-glutamate <=> H(+) + NADH(2-) + NH4(+) + 2-oxoglutarate in the intracellular. L-glutamate:NAD+ oxidoreductase (deaminating) (EC 1.4.1.2, 1.4.1.3, 1.4.1.4), encoded by EAMY_1755 or EAMY_0308 or EAMY_1363.
- H2O + NADP(+) + L-glutamate <=> H(+) + NH4(+) + 2-oxoglutarate + NADPH in the intracellular. L-Glutamate:NADP+ oxidoreductase (deaminating) (EC 1.4.1.13, 1.4.1.2, 1.4.1.3, 1.4.1.4), encoded by EAMY_1755 or EAMY_0308 or EAMY_1363 or MetaCyc_GCM3_1806_MONOMER or MetaCyc_GCM3_334_MONOMER.
- 4-oxobutanoate + L-glutamate <=> 4-aminobutanoate + 2-oxoglutarate in the intracellular. 4-aminobutanoate:2-oxoglutarate aminotransferase (EC 2.6.1.19), encoded by EAMY_2391 or MetaCyc_GCM3_2445_MONOMER.
- 4-oxobutanoate + L-alanine zwitterion <=> 4-aminobutanoate + pyruvate in the intracellular. 4-aminobutyrate transaminase (pyruvate dependent) (EC 2.6.1.-, 2.6.1.96), encoded by EAMY_2391.
- H(+) + L-glutamate <=> CO(2) + 4-aminobutanoate in the intracellular. L-glutamate 1-carboxy-lyase (4-aminobutanoate-forming) (EC 4.1.1.15, 4.1.1.19), encoded by MetaCyc_GCM3_2857_MONOMER.
- pyruvate + glycine <=> L-alanine zwitterion + glyoxylate in the intracellular. L-Alanine:glyoxylate aminotransferase (EC 2.6.1.44), encoded by EAMY_2376.
- H2O + L-alanine zwitterion + NAD(+) <=> H(+) + NADH(2-) + NH4(+) + pyruvate in the intracellular. L-Alanine:NAD+ oxidoreductase (deaminating) (EC 1.4.1.1), encoded by EAMY_2376.
- 2 H(+) + NADH(2-) + succinate(2-) <=> 4-oxobutanoate + H2O + NAD(+) in the intracellular. Succinate-semialdehyde:NAD+ oxidoreductase (EC 1.2.1.16, 1.2.1.24), encoded by EAMY_1404 or MetaCyc_GCM3_1765_MONOMER.
- 2 H2O + (S)-1-pyrroline-5-carboxylate + NAD(+) <=> H(+) + NADH(2-) + L-glutamate in the intracellular. (S)-1-pyrroline-5-carboxylate:NAD+ oxidoreductase (EC 1.5.1.-, 1.5.1.12), encoded by EAMY_2131 or MetaCyc_GCM3_2183_MONOMER.
- H(+) + L-glutamine zwitterion + ADP + phosphate <=> NH4(+) + ATP + L-glutamate in the intracellular. L-Glutamate:ammonia ligase (ADP-forming) (EC 6.3.1.2), encoded by EAMY_0036 or EAMY_1796 or MetaCyc_GCM3_41_MONOMER.
- H2O + L-glutamine zwitterion <=> NH4(+) + L-glutamate in the intracellular. L-Glutamine amidohydrolase (EC 1.4.1.13, 1.4.7.1, 3.5.1.2, 3.5.1.38, 4.3.3.6, 6.3.5.4, 6.3.5.5), encoded by EAMY_1796 or EAMY_0036 or MetaCyc_GCM3_334_MONOMER or MetaCyc_GCM3_1188_MONOMER or MetaCyc_GCM3_1847_MONOMER or MetaCyc_GCM3_2994_MONOMER or MetaCyc_GCM3_2995_MONOMER or MetaCyc_GCM3_3256_MONOMER or MetaCyc_GCM3_3263_MONOMER.
- 2 H2O + (S)-1-pyrroline-5-carboxylate + NADP(+) <=> H(+) + NADPH + L-glutamate in the intracellular. (S)-1-pyrroline-5-carboxylate:NADP+ oxidoreductase (EC 1.5.1.12), encoded by EAMY_2131.
- L-glutamine zwitterion + beta-D-fructofuranose 6-phosphate(2-) <=> 2-ammonio-2-deoxy-D-glucopyranose 6-phosphate(1-) + L-glutamate in the intracellular. L-glutamine:D-fructose-6-phosphate isomerase (deaminating) (EC 2.6.1.16), encoded by EAMY_3698 or EAMY_1143 or EAMY_1526 or MetaCyc_GCM3_922_MONOMER or MetaCyc_GCM3_3763_MONOMER.
- NH4(+) + fumarate(2-) <=> L-aspartate(1-) in the intracellular. L-Aspartate ammonia-lyase (EC 3.5.1.38, 4.3.1.1), encoded by EAMY_3182 or MetaCyc_GCM3_3247_MONOMER.
- H(+) + diphosphate(3-) + AMP + (N(omega)-L-arginino)succinate(1-) <=> L-citrulline zwitterion + ATP + L-aspartate(1-) in the intracellular. L-Citrulline:L-aspartate ligase (AMP-forming) (EC 6.3.4.5), encoded by EAMY_0145 or MetaCyc_GCM3_146_MONOMER.
- pyruvate + L-aspartate(1-) <=> L-alanine zwitterion + oxaloacetate in the intracellular. L-alanine:oxaloacetate aminotransferase (EC 2.6.1.12), encoded by EAMY_2376.
- 2 H(+) + succinate(2-) + NADPH <=> 4-oxobutanoate + H2O + NADP(+) in the intracellular. Succinate-semialdehyde:NADP+ oxidoreductase (EC 1.2.1.16, 1.2.1.79), encoded by EAMY_1404 or MetaCyc_GCM3_1457_MONOMER or MetaCyc_GCM3_1765_MONOMER.
- L-argininium(1+) + fumarate(2-) <=> (N(omega)-L-arginino)succinate(1-) in the intracellular. 2-(Nomega-L-arginino)succinate arginine-lyase (fumarate-forming) (EC 4.3.2.1), encoded by EAMY_0146 or MetaCyc_GCM3_147_MONOMER.